4-amino-2-methyl-5-diphosphomethylpyrimidine biosynthesis II in Stanieria cyanosphaera
Subsystem of Stanieria-Cyanosphaera (paromita98/RECONSTRUCTION-OF-GENOME-SCALE-METABOLIC-MODEL), a genome-scale metabolic model of Stanieria cyanosphaera. It holds 10 reactions and 1 gene.

reaction | equation | compartment | EC | gene rule | PMID
Pyridoxine:NADP+ 4-oxidoreductase | NADP + Pyridoxol <-> H+ + NADPH + Pyridoxal | cytosol | 1.1.1.65 | - | -
ATP:pyridoxal 5'-phosphotransferase | ATP + Pyridoxal -> H+ + ADP + Pyridoxal phosphate | cytosol | 2.7.1.35 | - | -
pyridoxine 5'-phosphate oxidase (anaerboic | NAD + Pyridoxine phosphate <-> H+ + NADH + Pyridoxal phosphate | cytosol | 1.4.3.5 | NC_019748_1_901954_901328 | -
Pyridoxamine:oxygen oxidoreductase (deaminating) | H2O + O2 + PM -> H2O2 + NH3 + Pyridoxal | cytosol | 1.4.3.5 | NC_019748_1_901954_901328 | -
Pyridoxine:oxygen oxidoreductase (deaminating) | O2 + Pyridoxol -> H2O2 + Pyridoxal | cytosol | 1.4.3.5 | NC_019748_1_901954_901328 | -
ATP:pyridoxine 5'-phosphotransferase | ATP + Pyridoxol -> H+ + ADP + Pyridoxine phosphate | cytosol | 2.7.1.35 | - | -
Pyridoxine 5-phosphate:oxygen oxidoreductase (deaminating) | O2 + Pyridoxine phosphate -> H2O2 + Pyridoxal phosphate | cytosol | 1.4.3.5 | NC_019748_1_901954_901328 | -
ATP:pyridoxal 5'-phosphotransferase | ATP + PM -> H+ + ADP + Pyridoxamine phosphate | cytosol | 2.7.1.35 | - | -
Pyridoxamine-5'-phosphate:oxygen oxidoreductase (deaminating) | H2O + O2 + Pyridoxamine phosphate -> H2O2 + NH3 + Pyridoxal phosphate | cytosol | 1.4.3.5 | NC_019748_1_901954_901328 | -
ATP:4-amino-2-methyl-5-phosphomethylpyrimidine phosphotransferase | H+ + ATP + 4-Amino-5-phosphomethyl-2-methylpyrimidine <-> ADP + 4-Amino-2-methyl-5-diphosphomethylpyrimidine | cytosol | 2.7.4.7 | - | -